Transport cofactor substrate in Ralstonia pseudosolanacearum GMI1000
Subsystem of Ralstonia solanacearum GMI1000 iRP1476 (SysBioInra/RBApy), a genome-scale metabolic model of Ralstonia pseudosolanacearum GMI1000. It holds 18 reactions and 15 genes.

reaction | equation | compartment | EC | gene rule | PMID
NACtex: Nicotinic acid transport via diffusion extracellular to periplasm | Nicotinate [extracellular] ⇌ Nicotinate [periplasm] | several | - | d0125 | -
NACt1pp: Nicotinic acid transport via proton symport periplasm | Nicotinate [periplasm] + proton H [periplasm] ⇌ Nicotinate [cytoplasm] + proton H [cytoplasm] | several | - | RSp0052 | -
CBL1tonex: Cob 1 alamin transport via ton system extermal | proton H [periplasm] + Cob I alamin [extracellular] → Cob I alamin [periplasm] + proton H [cytoplasm] | several | - | RSc2400 | -
CBL1abcpp: Cob 1 alamin transport via ABC system periplasm | ATP [cytoplasm] + Cob I alamin [periplasm] + H2O [cytoplasm] → ADP [cytoplasm] + Phosphate [cytoplasm] + proton H [cytoplasm] + Cob I alamin [cytoplasm] | several | 3.6.3.33 | RSc2394 and RSc2398 and RSc2399 | -
FECRMtonex: ferrichrome transport via ton system extracellular | Ferrichrome [extracellular] + proton H [periplasm] → proton H [cytoplasm] + Ferrichrome [periplasm] | several | - | (RSp0100) or (RSc2920) or (RSc2729) | -
FECRMabcpp: ferrichrome transport via ABC system periplasm | ATP [cytoplasm] + H2O [cytoplasm] + Ferrichrome [periplasm] → ADP [cytoplasm] + Ferrichrome [cytoplasm] + Phosphate [cytoplasm] + proton H [cytoplasm] | several | 3.6.3.34 | NoAssignment | -
FECRMUtpp: ferrichrome minus Fe secretion to periplasm | Ferrichrome minus Fe III [cytoplasm] + proton H [periplasm] → Ferrichrome minus Fe III [periplasm] + proton H [cytoplasm] | several | - | RSp1177 | -
FECRMUtex: ferrichrome minus Fe secretion to extracellular | proton H [periplasm] + Ferrichrome minus Fe III [periplasm] → Ferrichrome minus Fe III [extracellular] + proton H [cytoplasm] | several | - | NoAssignment | -
PNTOtex: Pantothenate transport via diffusion extracellular to periplasm | R Pantothenate [extracellular] → R Pantothenate [periplasm] | several | - | d0075 | -
PNTOt4pp: Pantothenate sodium symporter periplasm | R Pantothenate [periplasm] + Sodium [periplasm] → R Pantothenate [cytoplasm] + Sodium [cytoplasm] | several | - | RSc0463 | -
ARBTNLtonex: aerobactin like transport via ton system extracellular | proton H [periplasm] + Aerobactin like fe3 loaded [extracellular] → Aerobactin like fe3 loaded [periplasm] + proton H [cytoplasm] | several | - | RSp0414 and RSp0416 | -
ARBTNLabcpp: aerobactin like transport via ABC system periplasm | ATP [cytoplasm] + H2O [cytoplasm] + Aerobactin like fe3 loaded [periplasm] → Phosphate [cytoplasm] + proton H [cytoplasm] + Aerobactin like fe3 loaded [cytoplasm] + ADP [cytoplasm] | several | - | NoAssignment | -
ADOCBLtonex: Adenosylcobalimin transport via ton system extermal | proton H [periplasm] + Adenosylcobalamin [extracellular] → proton H [cytoplasm] + Adenosylcobalamin [periplasm] | several | - | RSc2400 | -
ADOCBLabcpp: Adenosylcobalamin transport via ABC system periplasm | Adenosylcobalamin [periplasm] + ATP [cytoplasm] + H2O [cytoplasm] → Phosphate [cytoplasm] + proton H [cytoplasm] + ADP [cytoplasm] + Adenosylcobalamin [cytoplasm] | several | - | RSc2394 and RSc2398 and RSc2399 | -
ARBTNLtpp: aerobactin like secretion to periplasm | proton H [periplasm] + Aerobactin_like [cytoplasm] → proton H [cytoplasm] + Aerobactin_like [periplasm] | several | - | NoAssignment | -
ARBTNLtex: aerobactin like secretion to extracellular | proton H [periplasm] + Aerobactin_like [periplasm] → Aerobactin_like [extracellular] + proton H [cytoplasm] | several | - | NoAssignment | -
CBItonex: Cobinamide transport via ton system extermal | Cobinamide [extracellular] + proton H [periplasm] → proton H [cytoplasm] + Cobinamide [periplasm] | several | - | RSc2400 | -
CBIuabcpp: Cobinamide transport via ABC system uptake periplasm | ATP [cytoplasm] + H2O [cytoplasm] + Cobinamide [periplasm] → Phosphate [cytoplasm] + Cobinamide [cytoplasm] + ADP [cytoplasm] + proton H [cytoplasm] | several | 3.6.3.33 | RSc2394 and RSc2398 and RSc2399 | -

Genes: RSp0052, d0125, NoAssignment, RSc2400, RSp0100, RSc2920, RSc2729, RSp1177, d0075, RSc2394, RSc2398, RSc2399, RSp0414, RSp0416, RSc0463